AGORA2 Staphylococcus aureus M0374: Pyrimidine catabolism
Organism: Staphylococcus aureus M0374
10 reactions and 4 genes.

1. DCMP Deaminase (DCMPDA), EC 3.5.4.12
   dCMP + Water + proton <-> dUMP + Ammonium  (cytosol)
   Genes: UI3_RS07415

2. 5-Nucleotidase (dUMP) (NTD1), EC 3.1.3.5, 3.1.3.89
   dUMP + Water -> Deoxyuridine + hydrogenphosphate  (cytosol)
   Genes: UI3_RS13465

3. 5-Nucleotidase (UMP) (NTD2), EC 3.1.3.5
   Water + UMP -> hydrogenphosphate + Uridine  (cytosol)
   Genes: UI3_RS13465

4. Pyrimidine-Nucleoside Phosphorylase (Uracil) (PYNP2r), EC 2.4.2.2, 2.4.2.3
   hydrogenphosphate + Uridine <-> alpha-D-Ribose 1-phosphate + uracil  (cytosol)
   Genes: UI3_RS10515

5. pyrimidine nucleoside phosphorylase cytosine (PYNP1r), EC 2.4.2.2
   cytosine + alpha-D-Ribose 1-phosphate <-> Cytidine + hydrogenphosphate  (cytosol)
   Genes: UI3_RS10515

6. Cytidine Deaminase (CYTD), EC 3.5.4.5
   Cytidine + Water + proton -> Ammonium + Uridine  (cytosol)
   Genes: UI3_RS07320

7. 5-Nucleotidase (dCMP) (NTD3), EC 3.1.3.5, 3.1.3.89
   dCMP + Water -> Deoxycytidine + hydrogenphosphate  (cytosol)
   Genes: UI3_RS13465

8. Deoxycytidine Deaminase (DCYTD), EC 3.5.4.5
   Deoxycytidine + Water + proton -> Deoxyuridine + Ammonium  (cytosol)
   Genes: UI3_RS07320

9. 5-Nucleotidase (CMP) (NTD4), EC 3.1.3.5, 3.1.3.91
   CMP + Water -> Cytidine + hydrogenphosphate  (cytosol)
   Genes: UI3_RS13465

10. 5-Nucleotidase (dTMP) (NTD5), EC 3.1.3.35, 3.1.3.5, 3.1.3.89
   dTMP + Water -> hydrogenphosphate + Thymidine  (cytosol)
   Genes: UI3_RS13465